Nicotinate and nicotinamide metabolism in Denitrobacterium detoxificans
Subsystem of 79604.0 (lanl/friendlyNets), a genome-scale metabolic model of Denitrobacterium detoxificans. It holds 10 reactions and 7 genes.
The model file names no subsystems; reactions are grouped by the subsystem or pathway that their identifiers have in BiGG, VMH, KEGG or MetaCyc, so a group may be only a fragment of its pathway.

reaction | equation | compartment | EC | gene rule | PMID
rxn01646_c0: N-Ribosylnicotinamide:orthophosphate ribosyltransferase | N-Ribosylnicotinamide + Phosphate <-> H+ + Nicotinamide + Ribose 1-phosphate | cytosol | 2.4.2.1 | WP_066661925.1 | -
rxn00938_c0: Nicotinamide amidohydrolase | Nicotinamide + H2O -> Niacin + NH3 | cytosol | 3.5.1.19, 3.5.1.4 | WP_066661217.1 | -
rxn08981_c0: nicotinic acid mononucleotide pyrophosphorylase | H2O + ATP + PRPP + Niacin -> ADP + Phosphate + PPi + H+ + Nicotinate ribonucleotide | cytosol | 2.4.2.11, 6.3.4.21 | WP_066662991.1 | -
rxn02400_c0: Nicotinate D-ribonucleotide phosphohydrolase | Nicotinate ribonucleotide + H2O -> Nicotinate D-ribonucleoside + Phosphate | cytosol | 3.1.3.5 | WP_066660842.1 | -
rxn01647_c0: Nicotinate D-ribonucleoside:orthophosphate ribosyltransferase | Phosphate + Nicotinate D-ribonucleoside <-> H+ + Niacin + Ribose 1-phosphate | cytosol | 2.4.2.1 | WP_066661925.1 | -
rxn01265_c0: Nicotinate D-ribonucleotide:diphosphate phosphoribosyltransferase | PPi + Nicotinate ribonucleotide <-> PRPP + Niacin | cytosol | 2.4.2.11 | WP_066662991.1 | -
rxn02155_c0: ATP:nicotinamide-nucleotide adenylyltransferase | ATP + Nicotinate ribonucleotide <-> Deamido-NAD + PPi | cytosol | 2.7.7.1, 2.7.7.18 | WP_240480637.1 | -
rxn00138_c0: deamido-NAD+:ammonia ligase (AMP-forming) | ATP + NH3 + Deamido-NAD -> NAD + PPi + AMP + 2 H+ | cytosol | 6.3.1.5, 6.3.5.1 | WP_066663371.1 | -
rxn00105_c0: ATP:nicotinamide-nucleotide adenylyltransferase | Nicotinamide ribonucleotide + ATP -> NAD + PPi | cytosol | 2.7.7.1, 2.7.7.18 | WP_240480637.1 | -
rxn00077_c0: ATP:NAD+ 2'-phosphotransferase | ATP + NAD -> NADP + ADP + H+ | cytosol | 2.7.1.23 | WP_066663166.1 | -

Genes: WP_066660842.1, WP_066661217.1, WP_240480637.1, WP_066661925.1, WP_066662991.1, WP_066663166.1, WP_066663371.1